AGORA2 Streptococcus pneumoniae CDC3059 06: Glycine, serine, alanine, and threonine metabolism
Organism: Streptococcus pneumoniae CDC3059 06
11 reactions and 9 genes.

- L-aspartate + ATP -> 4-Phospho-L-aspartate + ADP in the cytosol. aspartate kinase, irreversible, encoded by 453365.4.1934.peg.
- L-Aspartate 4-semialdehyde + NADP+ + phosphate <-> 4-Phospho-L-aspartate + H+ + NADPH in the cytosol. aspartate-semialdehyde dehydrogenase (EC 1.2.1.11), encoded by 453365.4.1843_2.peg. MetaNetX MNXR832.
- L-homoserine + NAD+ <-> L-Aspartate 4-semialdehyde + H+ + NADH in the cytosol. homoserine dehydrogenase (NADH) (EC 1.1.1.3), encoded by 453365.4.648.peg. MetaNetX MNXR3044.
- L-homoserine + NADP+ <-> L-Aspartate 4-semialdehyde + H+ + NADPH in the cytosol. homoserine dehydrogenase (NADPH) (EC 1.1.1.3), encoded by 453365.4.648.peg. MetaNetX MNXR3045.
- ATP + L-homoserine -> ADP + H+ + O-phosphonato-L-homoserine(2-) in the cytosol. homoserine kinase (EC 2.7.1.39), encoded by 453365.4.647_6.peg. Rhea 13988; KEGG R01771; MetaNetX MNXR100737.
- H2O + O-phosphonato-L-homoserine(2-) -> phosphate + L-threonine in the cytosol. Threonine Synthase (EC 4.2.3.1), encoded by 453365.4.2006.peg. KEGG R01466; MetaNetX MNXR104846.
- L-threonine -> 2-Oxobutanoate + Ammonium in the cytosol. L-Threonine Deaminase (EC 4.3.1.19), encoded by 453365.4.2413_1.peg. KEGG R00996; MetaNetX MNXR104714.
- 3-Phospho-D-glycerate + NAD+ <-> 3-phosphonatooxypyruvate(3-) + H+ + NADH in the cytosol. 3-Phospho-D-glycerateNAD+ 2-oxidoreductase (EC 1.1.1.95), no gene assigned. MetaNetX MNXR4184.
- 3-phosphonatooxypyruvate(3-) + L-glutamate -> 2-Oxoglutarate + O-Phospho-L-serine in the cytosol. Phosphoserine Transaminase (EC 2.6.1.52), no gene assigned. Rhea 14332; KEGG R04173; MetaNetX MNXR103225.
- H2O + O-Phospho-L-serine -> phosphate + L-serine in the cytosol. Phosphoserine Phosphatase (L-Serine) (EC 3.1.3.3), encoded by 453365.4.454_4.peg or 453365.4.455_4.peg. Rhea 21211; KEGG R00582; MetaNetX MNXR103260.
- L-serine + 5,6,7,8-Tetrahydrofolate <-> Glycine + H2O + 5,10-Methylenetetrahydrofolate in the cytosol. Glycine Hydroxymethyltransferase, Reversible (EC 2.1.2.1), encoded by 453365.4.1852.peg. Rhea 15484; KEGG R00945; MetaNetX MNXR100142.

Genes: 453365.4.1843_2.peg, 453365.4.1934.peg, 453365.4.1852.peg, 453365.4.648.peg, 453365.4.647_6.peg, 453365.4.454_4.peg, 453365.4.455_4.peg, 453365.4.2413_1.peg, 453365.4.2006.peg